Pyruvate metabolism in Allochromatium vinosum (strain ATCC 17899 / DSM 180 / NBRC 103801 / D)
Subsystem of Path2Models BMID000000140973, a genome-scale metabolic model of Allochromatium vinosum (strain ATCC 17899 / DSM 180 / NBRC 103801 / D). It holds 40 reactions and 66 genes.
The model assigns no subsystems; reactions are grouped by the KEGG pathway of their KEGG reaction, so a group may be only a fragment of its pathway. Arrows are two-way because the pipeline did not curate directions.

reaction | equation | compartment | EC | gene rule | PMID
MNXR341_i: Acetyl-CoA:acetyl-CoA C-acetyltransferase | CoA + acetoacetyl-CoA(4-) <-> 2 acetyl-CoA(4-) | intracellular | 2.3.1.16, 2.3.1.9 | Alvin_0063 | -
MNXR15075_i: acetyl-CoA:enzyme N6-(dihydrolipoyl)lysine S-acetyltransferase | dihydrolipoylprotein + acetyl-CoA(4-) <-> CoA + [Dihydrolipoyllysine-residue acetyltransferase] S-acetyldihydrolipoyllysine | intracellular | 2.3.1.12 | Alvin_0804 or Alvin_0803 or Alvin_0805 | -
MNXR59470_i: R03270 | H(+) + [Dihydrolipoyllysine-residue acetyltransferase] S-acetyldihydrolipoyllysine + Thiamine diphosphate <-> 2-Hydroxyethyl-ThPP + Enzyme N6-(lipoyl)lysine | intracellular | 1.2.4.1 | Alvin_0805 or Alvin_0803 or Alvin_0804 | -
MNXR59103_i: pyruvate:thiamin diphosphate acetaldehydetransferase (decarboxylating) | H(+) + H(+) + pyruvate + Thiamine diphosphate <-> CO(2) + 2-Hydroxyethyl-ThPP | intracellular | 1.2.4.1, 2.2.1.6, 4.1.1.1 | Alvin_0805 or Alvin_0948 or Alvin_0949 or Alvin_0803 or Alvin_0804 | -
MNXR4383_i: ATP:oxaloacetate carboxy-lyase (transphosphorylating;phosphoenolpyruvate-forming) | CO(2) + ADP + phosphoenolpyruvate <-> ATP + oxaloacetate | intracellular | 4.1.1.49 | Alvin_1133 or Alvin_2986 or MetaCyc_GCJK_1150_MONOMER | -
MNXR4112_i: Pyruvate:carbon-dioxide ligase (ADP-forming) | pyruvate + ATP + bicarbonate <-> H(+) + oxaloacetate + ADP + phosphate | intracellular | 6.4.1.1 | Alvin_1668 or Alvin_1669 or Alvin_0185 or Alvin_0186 or Alvin_0187 or MetaCyc_GCJK_1694_MONOMER | -
MNXR4381_i: phosphate:oxaloacetate carboxy-lyase (adding phosphate;phosphoenolpyruvate-forming) | H(+) + oxaloacetate + phosphate <-> CO(2) + H2O + phosphoenolpyruvate | intracellular | 4.1.1.31 | Alvin_2986 or Alvin_1133 | -
MNXR3932_i: oxaloacetate carboxy-lyase (pyruvate-forming) | H(+) + oxaloacetate <-> CO(2) + pyruvate | intracellular | 1.1.1.38, 1.1.1.40, 4.1.1.-, 4.1.1.3 | Alvin_0185 or Alvin_0186 or Alvin_0187 or Alvin_1668 or Alvin_1669 or MetaCyc_GCJK_193_MONOMER or MetaCyc_GCJK_1693_MONOMER or MetaCyc_GCJK_192_MONOMER | -
MNXR3471_i: (S)-Malate:NADP+ oxidoreductase(oxaloacetate-decarboxylating) | CO(2) + pyruvate + NADPH <-> NADP(+) + (S)-malate | intracellular | 1.1.1.38, 1.1.1.39, 1.1.1.40, 4.1.1.3 | Alvin_3051 or MetaCyc_GCJK_2793_MONOMER or MetaCyc_GCJK_3116_MONOMER | -
MNXR2338_i: (S)-malate hydro-lyase (fumarate-forming) | H2O + fumarate(2-) <-> (S)-malate | intracellular | 4.2.1.2 | Alvin_0979 or MetaCyc_GCJK_993_MONOMER | -
MNXR59231_i: (S)-Malate:(acceptor) oxidoreductase | H(+) + FAD + (S)-malate <-> H(+) + FADH2 + oxaloacetate | intracellular | 1.1.5.4, 1.1.99.16 | Alvin_2732 | -
MNXR55831_i: GTP:oxaloacetate carboxy-lyase (adding GTP;phosphoenolpyruvate-forming) | H(+) + oxaloacetate + GTP <-> CO(2) + GDP(2-) + phosphoenolpyruvate | intracellular | 4.1.1.32 | Alvin_1133 or Alvin_2986 | -
MNXR3470_i: (S)-malate:NAD+ oxidoreductase (decarboxylating) | NAD(+) + (S)-malate <-> NADH(2-) + CO(2) + pyruvate | intracellular | 1.1.1.38, 1.1.1.39, 1.1.1.40, 4.1.1.3 | Alvin_3051 or MetaCyc_GCJK_2793_MONOMER | -
MNXR56605_i: pyruvate:ferredoxin 2-oxidoreductase (CoA-acetylating) | H(+) + CO(2) + reduced ferredoxin + acetyl-CoA(4-) <-> CoA + oxidized ferredoxin + pyruvate | intracellular | 1.2.7.-, 1.2.7.1 | Alvin_0803 or Alvin_0804 or Alvin_0805 or Alvin_0264 or Alvin_1172 or MetaCyc_GCJK_271_MONOMER or MetaCyc_GCJK_2684_MONOMER | -
MNXR4545_i: ATP:pyruvate 2-O-phosphotransferase | pyruvate + ATP <-> H(+) + ADP + phosphoenolpyruvate | intracellular | 2.7.1.40 | Alvin_0313 or Alvin_1280 or Alvin_0839 or MetaCyc_GCJK_320_MONOMER | -
MNXR4389_i: ATP:pyruvate,phosphate phosphotransferase | pyruvate + ATP + phosphate <-> H(+) + diphosphate(3-) + AMP + phosphoenolpyruvate | intracellular | 2.7.9.1 | Alvin_2105 or MetaCyc_GCJK_2148_MONOMER | -
MNXR4414_i: ATP:pyruvate,water phosphotransferase | H2O + pyruvate + ATP <-> 2 H(+) + AMP + phosphoenolpyruvate + phosphate | intracellular | 2.7.9.2 | Alvin_0839 or Alvin_0313 or MetaCyc_GCJK_850_MONOMER | -
MNXR15015_i: NTP:pyruvate O2-phosphotransferase | pyruvate + ribonucleoside triphosphate <-> ribonucleoside diphosphate + phosphoenolpyruvate | intracellular | 2.7.1.40 | Alvin_0313 or Alvin_0839 | -
MNXR57656_i: ITP:oxaloacetate carboxy-lyase (adding ITP; phosphoenolpyruvate-forming) | H(+) + CO(2) + phosphoenolpyruvate + IDP <-> ITP(3-) + oxaloacetate | intracellular | 4.1.1.32, 4.1.1.49 | Alvin_1133 or Alvin_2986 | -
MNXR3468_i: (S)-malate:NADP+ oxidoreductase | H(+) + oxaloacetate + NADPH <-> NADP(+) + (S)-malate | intracellular | 1.1.1.299, 1.1.1.82 | MetaCyc_GCJK_2793_MONOMER | -
MNXR3388_i: acetyl-CoA:glyoxylate C-acetyltransferase (thioester-hydrolysing, carboxymethyl-forming) | H2O + acetyl-CoA(4-) + glyoxylate <-> H(+) + CoA + (S)-malate | intracellular | 2.3.3.9, 4.1.3.2 | Alvin_2606 or MetaCyc_GCJK_2666_MONOMER | -
MNXR3464_i: (S)-malate:NAD+ oxidoreductase | H(+) + NADH(2-) + oxaloacetate <-> NAD(+) + (S)-malate | intracellular | 1.1.1.299, 1.1.1.37, 1.1.1.38 | - | -
MNXR60456_i: enzyme N6-(dihydrolipoyl)lysine:NAD+ oxidoreductase | H(+) + NADH(2-) + Enzyme N6-(lipoyl)lysine <-> dihydrolipoylprotein + NAD(+) | intracellular | 1.8.1.4 | Alvin_0803 or Alvin_0292 or Alvin_0293 or Alvin_0804 or Alvin_0805 | -
MNXR3212_i: (R)-Lactate:NAD+ oxidoreductase | H(+) + NADH(2-) + pyruvate <-> (R)-lactate + NAD(+) | intracellular | 1.1.1.28 | Alvin_0120 or MetaCyc_GCJK_2128_MONOMER | -
MNXR2772_i: (R)-S-Lactoylglutathione hydrolase | H(+) + (R)-lactate + glutathione <-> (R)-S-lactoylglutathionate(1-) + H2O | intracellular | 3.1.2.6 | Alvin_0436 or MetaCyc_GCJK_446_MONOMER | -
MNXR3231_i: (R)-S-Lactoylglutathione methylglyoxal-lyase (isomerizing) | methylglyoxal + glutathione <-> (R)-S-lactoylglutathionate(1-) | intracellular | 4.4.1.5 | Alvin_1010 or MetaCyc_GCJK_1026_MONOMER | -
MNXR3215_i: (S)-Lactate:NAD+ oxidoreductase | H(+) + NADH(2-) + pyruvate <-> (S)-lactate + NAD(+) | intracellular | 1.1.1.27 | - | -
MNXR353_i: acetaldehyde:NAD+ oxidoreductase (CoA-acetylating) | H(+) + NADH(2-) + acetyl-CoA(4-) <-> CoA + acetaldehyde + NAD(+) | intracellular | 1.2.1.10 | - | -
MNXR56306_i: ATP:acetate adenylyltransferase | H(+) + acetate + ATP <-> diphosphate(3-) + acetyl AMP | intracellular | 6.2.1.1 | Alvin_0165 | -
MNXR56276_i: acetyl adenylate:CoA acetyltransferase | H(+) + AMP + acetyl-CoA(4-) <-> CoA + acetyl AMP | intracellular | 6.2.1.1 | Alvin_0165 | -
MNXR8294_i: diphosphate:acetate phosphotransferase | acetyl phosphate(2-) + phosphate <-> diphosphate(3-) + acetate | intracellular | 2.7.2.12 | Alvin_0610 | -
MNXR390_i: ATP:acetate phosphotransferase | acetyl phosphate(2-) + ADP <-> acetate + ATP | intracellular | 2.7.2.1, 2.7.2.15 | Alvin_0610 or MetaCyc_GCJK_621_MONOMER | -
MNXR461_i: Acetyl phosphate phosphohydrolase | H2O + acetyl phosphate(2-) <-> H(+) + acetate + phosphate | intracellular | 3.6.1.7 | Alvin_1632 | -
MNXR9724_i: Acetate:CoA ligase (ADP-forming) | CoA + acetate + ATP <-> acetyl-CoA(4-) + ADP + phosphate | intracellular | 6.2.1.13 | Alvin_0165 or MetaCyc_GCJK_1755_MONOMER | -
MNXR3135_i: acetyl-CoA:3-methyl-2-oxobutanoate C-acetyltransferase (thioester-hydrolysing, carboxymethyl-forming) | H2O + acetyl-CoA(4-) + 3-methyl-2-oxobutanoate <-> H(+) + CoA + (2S)-2-isopropylmalate(2-) | intracellular | 2.3.3.13, 4.1.3.12 | Alvin_0356 or Alvin_1379 or MetaCyc_GCJK_363_MONOMER or MetaCyc_GCJK_1397_MONOMER | -
MNXR2925_i: acetyl-CoA:2-oxoglutarate C-acetyltransferase (thioester-hydrolysing, carboxymethyl forming) | H2O + 2-oxoglutarate + acetyl-CoA(4-) <-> H(+) + (2R)-homocitrate + CoA | intracellular | 2.3.3.14, 4.1.3.21 | Alvin_1499 or MetaCyc_GCJK_1521_MONOMER | -
MNXR4502_i: acetyl-CoA:phosphate acetyltransferase | CoA + acetyl phosphate(2-) <-> acetyl-CoA(4-) + phosphate | intracellular | 2.3.1.8 | Alvin_0609 or MetaCyc_GCJK_620_MONOMER | -
MNXR358_i: Acetyl-CoA:carbon-dioxide ligase (ADP-forming) | H(+) + malonyl-CoA(5-) + ADP + phosphate <-> acetyl-CoA(4-) + ATP + bicarbonate | intracellular | 6.4.1.2 | Alvin_0693 or Alvin_1599 or Alvin_1906 or Alvin_1907 | -
MNXR4175_i: Acetyl-CoA:formate C-acetyltransferase | CoA + pyruvate <-> acetyl-CoA(4-) + formate | intracellular | 1.97.1.4, 2.3.1.54 | Alvin_0803 or Alvin_0804 or Alvin_0805 | -
MNXR35686_i: Succinate:ubiquinone oxidoreductase | succinate(2-) + Ubiquinone <-> Ubiquinol + fumarate(2-) | intracellular | 1.3.5.1 | Alvin_1653 or Alvin_1961 or Alvin_1962 or Alvin_1963 | -

Genes: Alvin_0805, Alvin_0948, Alvin_0949, Alvin_0803, Alvin_0804, Alvin_0313, Alvin_1280, Alvin_0839, MetaCyc_GCJK_320_MONOMER, Alvin_0292, Alvin_0293, Alvin_1133, Alvin_2986, MetaCyc_GCJK_1150_MONOMER, Alvin_0979, MetaCyc_GCJK_993_MONOMER, Alvin_1668, Alvin_1669, Alvin_0185, Alvin_0186, Alvin_0187, MetaCyc_GCJK_1694_MONOMER, Alvin_0063, Alvin_0356, Alvin_1379, MetaCyc_GCJK_363_MONOMER, MetaCyc_GCJK_1397_MONOMER, Alvin_1499, MetaCyc_GCJK_1521_MONOMER, Alvin_0609, MetaCyc_GCJK_620_MONOMER, Alvin_0610, MetaCyc_GCJK_621_MONOMER, Alvin_2105, MetaCyc_GCJK_2148_MONOMER, MetaCyc_GCJK_850_MONOMER, Alvin_1010, MetaCyc_GCJK_1026_MONOMER, Alvin_0120, MetaCyc_GCJK_2128_MONOMER, Alvin_0436, MetaCyc_GCJK_446_MONOMER, MetaCyc_GCJK_193_MONOMER, MetaCyc_GCJK_1693_MONOMER, MetaCyc_GCJK_192_MONOMER, Alvin_3051, MetaCyc_GCJK_2793_MONOMER, MetaCyc_GCJK_3116_MONOMER, Alvin_2732, Alvin_2606, MetaCyc_GCJK_2666_MONOMER, Alvin_0165, Alvin_0693, Alvin_1599, Alvin_1906, Alvin_1907, Alvin_1632, Alvin_0264, Alvin_1172, MetaCyc_GCJK_271_MONOMER, MetaCyc_GCJK_2684_MONOMER, MetaCyc_GCJK_1755_MONOMER, Alvin_1653, Alvin_1961, Alvin_1962, Alvin_1963